One subsystem of Thiomicrospira denitrificans ATCC 33889 SEED model (ModelSEED/ProjectNotebooks), a genome-scale metabolic model of Sulfurimonas denitrificans DSM 1251: 5 reactions and 5 genes.

1. Acetyl-CoA:D-glucosamine-1-phosphate N-acetyltransferase, EC 2.3.1.157
   Acetyl-CoA + D-Glucosamine1-phosphate => CoA + H+ + N-Acetyl-D-glucosamine1-phosphate  (cytosol)
   Genes: peg.1554

2. UTP:N-acetyl-alpha-D-glucosamine-1-phosphate uridylyltransferase, EC 2.7.7.23
   UTP + N-Acetyl-D-glucosamine1-phosphate <=> PPi + UDP-N-acetylglucosamine  (cytosol)
   Genes: peg.1554

3. UDP-N-acetyl-D-glucosamine 2-epimerase, EC 5.1.3.14
   UDP-N-acetylglucosamine <=> UDP-N-acetyl-D-mannosamine  (cytosol)
   Genes: (peg.1875) or (peg.708)

4. D-Glucosamine 1-phosphate 1,6-phosphomutase, EC 5.4.2.10
   D-Glucosamine1-phosphate <=> D-Glucosamine phosphate  (cytosol)
   Genes: peg.1901

5. CTP:N-acylneuraminate cytidylyltransferase, EC 2.7.7.43
   CTP + Neu5Ac => PPi + CMP-N-acetylneuraminate  (cytosol)
   Genes: peg.1877

Genes: peg.1554, peg.1875, peg.708, peg.1901, peg.1877

Subsystem: Sialic Acid Metabolism